Cardiolipin Biosynthesis CL(8:0/12:0/14:0/i-21:0) (SMP0227072)

Organism: Homo sapiens
Category: Metabolite Pathway / Metabolic

Summary
Cardiolipin (CL) is an important component of the inner mitochondrial membrane where it constitutes about 20% of the total lipid composition. It is essential for the optimal function of numerous enzymes that are involved in mitochondrial energy metabolism (Wikipedia). Cardiolipin biosynthesis occurs mainly in the mitochondria, but there also exists an alternative synthesis route for CDP-diacylglycerol that takes place in the endoplasmic reticulum. This second route may supplement this pathway. All membrane-localized enzymes are coloured dark green in the image. First, dihydroxyacetone phosphate (or glycerone phosphate) from glycolysis is used by the cytosolic enzyme glycerol-3-phosphate dehydrogenase [NAD(+)] to synthesize sn-glycerol 3-phosphate. Second, the mitochondrial outer membrane enzyme glycerol-3-phosphate acyltransferase esterifies an acyl-group to the sn-1 position of sn-glycerol 3-phosphate to form 1-acyl-sn-glycerol 3-phosphate (lysophosphatidic acid or LPA). Third, the enzyme 1-acyl-sn-glycerol-3-phosphate acyltransferase converts LPA into phosphatidic acid (PA or 1,2-diacyl-sn-glycerol 3-phosphate) by esterifying an acyl-group to the sn-2 position of the glycerol backbone. PA is then transferred to the inner mitochondrial membrane to continue cardiolipin synthesis. Fourth, magnesium-dependent phosphatidate cytidylyltransferase catalyzes the conversion of PA into CDP-diacylglycerol. Fifth, CDP-diacylglycerol--glycerol-3-phosphate 3-phosphatidyltransferase synthesizes phosphatidylglycerophosphate (PGP). Sixth, phosphatidylglycerophosphatase and protein-tyrosine phosphatase dephosphorylates PGP to form phosphatidylglycerol (PG). Last, cardiolipin synthase catalyzes the synthesis of cardiolipin by transferring a phosphatidyl group from a second CDP-diacylglycerol to PG. It requires a divalent metal cation cofactor.

Proteins
Glycerol-3-phosphate dehydrogenase [NAD(+)], cytoplasmic (GPD1, P21695); 1-Acyl-sn-glycerol-3-phosphate acyltransferase epsilon (AGPAT5, Q9NUQ2); Phosphatidate cytidylyltransferase 2 (CDS2, O95674); CDP-diacylglycerol--glycerol-3-phosphate 3-phosphatidyltransferase, mitochondrial (PGS1, Q32NB8); Phosphatidylglycerophosphatase and protein-tyrosine phosphatase 1 (PTPMT1, Q8WUK0); Cardiolipin synthase (CRLS1, Q9UJA2); Glycerol-3-phosphate acyltransferase

Genes in the diagram
GPAM

Metabolites
Coenzyme A; Cytidine monophosphate; Cytidine triphosphate; Dihydroxyacetone phosphate; Glycerol 3-phosphate; Hydrogen Ion; Lauroyl-CoA; LysoPA(8:0/0:0); NAD; NADH; Octanoyl-CoA; PA(8:0/12:0); PG(16:0/16:0); Phosphate; Pyrophosphate; Water

Reactions among these elements
1. Dihydroxyacetone phosphate + NADH => Glycerol 3-phosphate + NAD; enzyme: Glycerol-3-phosphate dehydrogenase [NAD(+)], cytoplasmic (GPD1)
2. Octanoyl-CoA + Glycerol 3-phosphate => Coenzyme A + LysoPA(8:0/0:0); enzyme: Glycerol-3-phosphate acyltransferase (GPAM)
3. LysoPA(8:0/0:0) + Lauroyl-CoA => Coenzyme A + PA(8:0/12:0); enzyme: 1-Acyl-sn-glycerol-3-phosphate acyltransferase epsilon

References
PMID 16678169, PMID 21173190, PMID 22409430, PMID 18238778, PMID 16460752, PMID 24549054, PMID 7772607, PMID 14702039, PMID 17974005